The Consensus Genome-Scale Metabolic Model of Yeast (hongzhonglu/digital_cell_course): Ubiquinone and other terpenoid-quinone biosynthesis
Organism: Saccharomyces cerevisiae S288C
4 reactions and 2 genes.

1. 3-hexaprenyl-4,5-dihydroxybenzoate hydroxylase
   3-hexaprenyl-4-hydroxybenzoic acid + 0.5 oxygen -> 3-hexaprenyl-4,5-dihydroxybenzoic acid  (cytoplasm)
   Genes: YAH1 [YPL252C] or ARH1 [YDR376W]
   Evidence: PMID 15792955

2. 4-hydroxybenzoate formation
   4-hydroxybenzoyl-CoA + H2O -> 4-hydroxybenzoate + CoA + H+  (mitochondrion)
   Evidence: PMID 11583838

3. geranylgeranyltranstransferase
   geranylgeranyl diphosphate + isopentenyl diphosphate -> diphosphate + pentaprenyl diphosphate  (cytoplasm)
   Evidence: PMID 15792955

4. chorismate pyruvate lyase
   chorismate -> 4-hydroxybenzoate + pyruvate  (cytoplasm)

Genes: YAH1, ARH1